Glycolysis / Gluconeogenesis in Pantoea ananatis (strain LMG 20103)
Subsystem of Path2Models BMID000000140374, a genome-scale metabolic model of Pantoea ananatis (strain LMG 20103). It holds 47 reactions and 60 genes.
The model assigns no subsystems; reactions are grouped by the KEGG pathway of their KEGG reaction, so a group may be only a fragment of its pathway. Arrows are two-way because the pipeline did not curate directions.

1. D-fructose-1,6-bisphosphate D-glyceraldehyde-3-phosphate-lyase (glycerone-phosphate-forming), EC 4.1.2.13
   D-fructofuranose 1,6-bisphosphate(4-) ⇌ D-glyceraldehyde 3-phosphate + glycerone phosphate  (intracellular)
   Genes: PANA_0571 or PANA_1863 or PANA_2380 or PANA_3203 or PANA_3364

2. D-glyceraldehyde-3-phosphate:NAD+ oxidoreductase (phosphorylating), EC 1.2.1.12, 1.2.1.13, 1.2.1.59
   H(+) + NADH(2-) + 3-phosphonato-D-glyceroyl phosphate(4-) ⇌ D-glyceraldehyde 3-phosphate + NAD(+) + phosphate  (intracellular)
   Genes: PANA_2110

3. D-glyceraldehyde-3-phosphate aldose-ketose-isomerase, EC 5.3.1.1
   glycerone phosphate ⇌ D-glyceraldehyde 3-phosphate  (intracellular)
   Genes: PANA_3866

4. D-glyceraldehyde-3-phosphate:NADP+ oxidoreductase (phosphorylating), EC 1.2.1.13, 1.2.1.59
   H(+) + 3-phosphonato-D-glyceroyl phosphate(4-) + NADPH ⇌ NADP(+) + D-glyceraldehyde 3-phosphate + phosphate  (intracellular)
   Genes: PANA_2110

5. Acetaldehyde:NADP+ oxidoreductase, EC 1.2.1.3, 1.2.1.4, 1.2.1.5
   H2O + NADP(+) + acetaldehyde ⇌ 2 H(+) + acetate + NADPH  (intracellular)
   Genes: PANA_0984 or PANA_1562

6. Acetaldehyde:NAD+ oxidoreductase, EC 1.17.1.4, 1.2.1.18, 1.2.1.19, 1.2.1.21, 1.2.1.22, 1.2.1.24, 1.2.1.28, 1.2.1.3, 1.2.1.31, 1.2.1.32, 1.2.1.36, 1.2.1.39, 1.2.1.41, 1.2.1.46, 1.2.1.47, 1.2.1.48, 1.2.1.5, 1.2.1.69, 1.2.1.8, 1.5.1.12
   H2O + acetaldehyde + NAD(+) ⇌ 2 H(+) + NADH(2-) + acetate  (intracellular)
   Genes: PANA_0984 or PANA_1562

7. Acetate:CoA ligase (AMP-forming), EC 6.2.1.1
   diphosphate(3-) + AMP + acetyl-CoA(4-) ⇌ CoA + acetate + ATP  (intracellular)
   Genes: PANA_0292

8. Acetate:CoA ligase (ADP-forming), EC 6.2.1.13
   CoA + acetate + ATP ⇌ acetyl-CoA(4-) + ADP + phosphate  (intracellular)
   Genes: PANA_0292

9. acetyl-CoA:enzyme N6-(dihydrolipoyl)lysine S-acetyltransferase, EC 2.3.1.12
   dihydrolipoylprotein + acetyl-CoA(4-) ⇌ CoA + [Dihydrolipoyllysine-residue acetyltransferase] S-acetyldihydrolipoyllysine  (intracellular)
   Genes: PANA_0744 or PANA_0743 or PANA_0745

10. R03270, EC 1.2.4.1
   H(+) + [Dihydrolipoyllysine-residue acetyltransferase] S-acetyldihydrolipoyllysine + Thiamine diphosphate ⇌ 2-Hydroxyethyl-ThPP + Enzyme N6-(lipoyl)lysine  (intracellular)
   Genes: PANA_0743 or PANA_0744 or PANA_0745

11. pyruvate:thiamin diphosphate acetaldehydetransferase (decarboxylating), EC 1.2.4.1, 2.2.1.6, 4.1.1.1
   H(+) + H(+) + pyruvate + Thiamine diphosphate ⇌ CO(2) + 2-Hydroxyethyl-ThPP  (intracellular)
   Genes: PANA_0743 or PANA_0707 or PANA_0708 or PANA_3828 or PANA_3829 or PANA_3969 or PANA_0744 or PANA_0745

12. ATP:oxaloacetate carboxy-lyase (transphosphorylating;phosphoenolpyruvate-forming), EC 4.1.1.49
   CO(2) + ADP + phosphoenolpyruvate ⇌ ATP + oxaloacetate  (intracellular)
   Genes: PANA_3680 or PANA_3845

13. GTP:oxaloacetate carboxy-lyase (adding GTP;phosphoenolpyruvate-forming), EC 4.1.1.32
   H(+) + oxaloacetate + GTP ⇌ CO(2) + GDP(2-) + phosphoenolpyruvate  (intracellular)
   Genes: PANA_3680 or PANA_3845

14. pyruvate:ferredoxin 2-oxidoreductase (CoA-acetylating), EC 1.2.7.-, 1.2.7.1
   H(+) + CO(2) + reduced ferredoxin + acetyl-CoA(4-) ⇌ CoA + oxidized ferredoxin + pyruvate  (intracellular)
   Genes: PANA_0743 or PANA_0744 or PANA_0745 or PANA_1347

15. ATP:pyruvate 2-O-phosphotransferase, EC 2.7.1.40
   pyruvate + ATP ⇌ H(+) + ADP + phosphoenolpyruvate  (intracellular)
   Genes: PANA_1722 or PANA_2193 or PANA_2862 or PANA_1710 or MetaCyc_GJNK_2255_MONOMER

16. 2-phospho-D-glycerate hydro-lyase (phosphoenolpyruvate-forming), EC 4.2.1.11
   H2O + phosphoenolpyruvate ⇌ 2-phospho-D-glycerate  (intracellular)
   Genes: PANA_3075

17. 2-Phospho-D-glycerate 2,3-phosphomutase, EC 5.4.2.1, 5.4.2.4
   3-phospho-D-glycerate ⇌ 2-phospho-D-glycerate  (intracellular)
   Genes: PANA_0538 or PANA_0650 or PANA_1200

18. ITP:oxaloacetate carboxy-lyase (adding ITP; phosphoenolpyruvate-forming), EC 4.1.1.32, 4.1.1.49
   H(+) + CO(2) + phosphoenolpyruvate + IDP ⇌ ITP(3-) + oxaloacetate  (intracellular)
   Genes: PANA_3680 or PANA_3845

19. (S)-Lactate:NAD+ oxidoreductase, EC 1.1.1.27
   H(+) + NADH(2-) + pyruvate ⇌ (S)-lactate + NAD(+)  (intracellular)
   Genes: PANA_0925

20. ethanol:NAD+ oxidoreductase, EC 1.1.1.1, 1.1.1.6, 1.1.1.71, 1.1.1.78
   H(+) + NADH(2-) + acetaldehyde ⇌ ethanol + NAD(+)  (intracellular)
   Genes: PANA_0985 or PANA_2089 or PANA_2547 or PANA_3008 or MetaCyc_GJNK_2147_MONOMER

21. Ethanol:NADP+ oxidoreductase, EC 1.1.1.1, 1.1.1.184, 1.1.1.191, 1.1.1.2, 1.1.1.21, 1.1.1.215, 1.1.1.263, 1.1.1.265, 1.1.1.283, 1.1.1.71, 1.1.1.72, 1.1.1.79, 1.1.1.91
   H(+) + NADPH + acetaldehyde ⇌ ethanol + NADP(+)  (intracellular)
   Genes: PANA_0985 or PANA_2089 or PANA_2547 or PANA_3008

22. ethanol:cytochrome c oxidoreductase, EC 1.1.2.8
   2 H(+) + 2 ferrocytochrome c + acetaldehyde ⇌ 2 ferricytochrome c + ethanol  (intracellular)
   Genes: PANA_0985 or PANA_2089 or PANA_2547 or PANA_3008

23. ethanol:cytochrome c oxidoreductase, EC 1.1.2.7
   2 H(+) + 2 a reduced cytochrome cL + acetaldehyde ⇌ ethanol + 2 Cytochrome cL  (intracellular)
   Genes: PANA_0985 or PANA_2089 or PANA_2547 or PANA_3008

24. enzyme N6-(dihydrolipoyl)lysine:NAD+ oxidoreductase, EC 1.8.1.4
   H(+) + NADH(2-) + Enzyme N6-(lipoyl)lysine ⇌ dihydrolipoylprotein + NAD(+)  (intracellular)
   Genes: PANA_0745 or PANA_1175 or PANA_1176 or PANA_0743 or PANA_0744

25. ATP:D-fructose-6-phosphate 1-phosphotransferase, EC 2.7.1.11
   H(+) + D-fructofuranose 1,6-bisphosphate(4-) + ADP ⇌ ATP + beta-D-fructofuranose 6-phosphate(2-)  (intracellular)
   Genes: PANA_1860 or PANA_3869 or PANA_3504 or PANA_3861

26. D-Fructose-1,6-bisphosphate 1-phosphohydrolase, EC 3.1.3.11
   H2O + D-fructofuranose 1,6-bisphosphate(4-) ⇌ beta-D-fructofuranose 6-phosphate(2-) + phosphate  (intracellular)
   Genes: PANA_3504 or PANA_3861 or PANA_1860 or PANA_3869

27. alpha-D-Glucose 6-phosphate ketol-isomerase, EC 5.3.1.9
   beta-D-fructofuranose 6-phosphate(2-) ⇌ alpha-D-glucose 6-phosphate(2-)  (intracellular)
   Genes: PANA_0246

28. Protein-N(pai)-phosphohistidine:sugar N(pai)-phosphotransferase, EC 2.7.1.69
   2 H(+) + alpha-D-glucose 6-phosphate(2-) + Protein histidine ⇌ D-glucopyranose + Protein N(pi)-phospho-L-histidine  (intracellular)
   Genes: PANA_1491 or PANA_2038 or PANA_2765

29. Protein-N(pai)-phosphohistidine:sugar N(pai)-phosphotransferase, EC 2.7.1.69
   2 H(+) + arbutin 6-phosphate + Protein histidine ⇌ hydroquinone O-beta-D-glucopyranoside + Protein N(pi)-phospho-L-histidine  (intracellular)
   Genes: PANA_2179 or PANA_2765 or PANA_4223

30. Protein-N(pai)-phosphohistidine:sugar N(pai)-phosphotransferase, EC 2.7.1.69
   2 H(+) + salicin-6-phosphate + Protein histidine ⇌ salicin + Protein N(pi)-phospho-L-histidine  (intracellular)
   Genes: PANA_2765 or PANA_4223

31. alpha-D-Glucose 1-phosphate 1,6-phosphomutase, EC 5.4.2.10, 5.4.2.2, 5.4.2.5, 5.4.2.6, 5.4.2.8
   alpha-D-glucose 6-phosphate(2-) ⇌ alpha-D-glucose 1-phosphate(2-)  (intracellular)
   Genes: PANA_1156

32. alpha-D-glucose-1-phosphate phosphohydrolase, EC 3.1.3.10
   H2O + alpha-D-glucose 1-phosphate(2-) ⇌ phosphate + alpha-D-glucose  (intracellular)
   Genes: PANA_1407

33. D-glucose 1-epimerase, EC 5.1.3.3
   beta-D-glucose ⇌ alpha-D-glucose  (intracellular)
   Genes: PANA_1201

34. ATP:alpha-D-glucose 6-phosphotransferase, EC 2.7.1.1, 2.7.1.2
   H(+) + alpha-D-glucose 6-phosphate(2-) + ADP ⇌ ATP + alpha-D-glucose  (intracellular)
   Genes: PANA_2744 or PANA_4017

35. Polyphosphate:D-glucose 6-phosphotransferase, EC 2.7.1.63
   an oligophosphate + alpha-D-glucose ⇌ an oligophosphate + alpha-D-glucose 6-phosphate(2-)  (intracellular)
   Genes: PANA_4017 or PANA_2744

36. Polyphosphate:D-glucose 6-phosphotransferase, EC 2.7.1.63
   beta-D-glucose + an oligophosphate ⇌ an oligophosphate + beta-D-glucose 6-phosphate(2-)  (intracellular)
   Genes: PANA_4017 or PANA_2744

37. D-glucose-6-phosphate aldose-ketose-isomerase, EC 5.3.1.9
   beta-D-fructofuranose 6-phosphate(2-) ⇌ beta-D-glucose 6-phosphate(2-)  (intracellular)
   Genes: PANA_0246

38. ATP:beta-D-glucose 6-phosphotransferase, EC 2.7.1.1, 2.7.1.2
   H(+) + beta-D-glucose 6-phosphate(2-) + ADP ⇌ beta-D-glucose + ATP  (intracellular)
   Genes: PANA_2744 or PANA_4017

39. ADP:D-glucose 6-phosphotransferase, EC 2.7.1.147
   H(+) + AMP + beta-D-glucose 6-phosphate(2-) ⇌ beta-D-glucose + ADP  (intracellular)
   Genes: PANA_2744 or PANA_4017

40. alpha-D-Glucose 6-phosphate ketol-isomerase, EC 5.1.3.15, 5.3.1.9
   alpha-D-glucose 6-phosphate(2-) ⇌ beta-D-glucose 6-phosphate(2-)  (intracellular)
   Genes: PANA_0246 or PANA_2111

41. Arbutin 6-phosphate glucohydrolase, EC 3.2.1.86
   H2O + arbutin 6-phosphate ⇌ hydroquinone + beta-D-glucose 6-phosphate(2-)  (intracellular)
   Genes: PANA_0062 or PANA_0932 or PANA_1567 or PANA_3185 or PANA_4222

42. Salicin 6-phosphate glucohydrolase, EC 3.2.1.86
   H2O + salicin-6-phosphate ⇌ salicyl alcohol + beta-D-glucose 6-phosphate(2-)  (intracellular)
   Genes: PANA_0062 or PANA_0932 or PANA_1567 or PANA_3185 or PANA_4222

43. alpha-D-Glucose 6-phosphate phosphohydrolase, EC 3.1.3.9
   H2O + alpha-D-glucose 6-phosphate(2-) ⇌ phosphate + alpha-D-glucose  (intracellular)
   Genes: PANA_2744 or PANA_4017

44. ADP:D-glucose 6-phosphotransferase, EC 2.7.1.147
   H(+) + AMP + alpha-D-glucose 6-phosphate(2-) ⇌ ADP + alpha-D-glucose  (intracellular)
   Genes: PANA_2744 or PANA_4017

45. D-Glucose-1-phosphate:D-glucose-1-phosphate 6-phosphotransferase, EC 2.7.1.41
   alpha-D-glucose 1,6-bisphosphate(4-) + alpha-D-glucose ⇌ 2 alpha-D-glucose 1-phosphate(2-)  (intracellular)
   Genes: PANA_1407

46. ADP:D-fructose-6-phosphate 1-phosphotransferase, EC 2.7.1.146
   H(+) + AMP + D-fructofuranose 1,6-bisphosphate(4-) ⇌ ADP + beta-D-fructofuranose 6-phosphate(2-)  (intracellular)
   Genes: PANA_1860 or PANA_3504 or PANA_3861 or PANA_3869

47. ATP:3-phospho-D-glycerate 1-phosphotransferase, EC 2.7.2.3
   3-phosphonato-D-glyceroyl phosphate(4-) + ADP ⇌ 3-phospho-D-glycerate + ATP  (intracellular)
   Genes: PANA_3204

Genes: PANA_0571, PANA_1863, PANA_2380, PANA_3203, PANA_3364, PANA_0984, PANA_1562, PANA_0985, PANA_2089, PANA_2547, PANA_3008, MetaCyc_GJNK_2147_MONOMER, PANA_0743, PANA_0707, PANA_0708, PANA_3828, PANA_3829, PANA_3969, PANA_0744, PANA_0745, PANA_1722, PANA_2193, PANA_2862, PANA_1710, MetaCyc_GJNK_2255_MONOMER, PANA_3075, PANA_0538, PANA_0650, PANA_1200, PANA_2110, PANA_3866, PANA_1860, PANA_3869, PANA_3504, PANA_3861, PANA_1491, PANA_2038, PANA_2765, PANA_0246, PANA_1156, PANA_2744, PANA_4017, PANA_2111, PANA_1201, PANA_1407, PANA_1175, PANA_1176, PANA_3204, PANA_2179, PANA_4223, PANA_0062, PANA_0932, PANA_1567, PANA_3185, PANA_4222, PANA_3680, PANA_3845, PANA_0292, PANA_0925, PANA_1347